Genome-scale metabolic model of Lipomyces starkeyi (LabFisUFV/lista-GEM): Arginine biosynthesis
Organism: an organism or community that the file does not name
22 reactions and 16 genes.

- ATP + N-acetyl-L-glutamate -> ADP + N-acetyl-L-gamma-glutamyl phosphate in the mitochondrion. acetylglutamate kinase (EC 1.2.1.38, 2.7.2.8), encoded by ODQ69693.1. Rhea 14629; KEGG R02649; MetaNetX MNXR95256. Included by getModelFromHomology
- H+ + N-acetyl-L-gamma-glutamyl phosphate + NADPH -> 2-acetamido-5-oxopentanoate + NADP(+) + phosphate in the mitochondrion. N-acetyl-g-glutamyl-phosphate reductase (EC 1.2.1.38, 2.7.2.8), encoded by ODQ69693.1. Rhea 21588; KEGG R03443; MetaNetX MNXR95530. Included by getModelFromHomology
- 2-acetamido-5-oxopentanoate + L-glutamate -> 2-oxoglutarate + N(2)-acetyl-L-ornithine in the mitochondrion. acteylornithine transaminase (EC 2.6.1.11), encoded by ODQ75857.1. Rhea 18049; KEGG R02283; MetaNetX MNXR95388. Included by getModelFromHomology
- 2-oxoglutarate + L-alanine <-> L-glutamate + pyruvate in the mitochondrion. L-alanine transaminase (EC 2.6.1.2), encoded by ODQ72596.1. Rhea 19453; KEGG R00258; MetaNetX MNXR95698. Included by getModelFromHomology
- L-glutamate + oxaloacetate -> 2-oxoglutarate + L-aspartate in the mitochondrion. aspartate transaminase (EC 2.6.1.1), encoded by ODQ71164.1 or ODQ72051.1. Rhea 21824; KEGG R00355; MetaNetX MNXR96079. Included by getModelFromHomology
- 2-oxoglutarate + erythro-4-hydroxy-L-glutamic acid -> 4-hydroxy-2-oxoglutarate + L-glutamate in the mitochondrion. L-erythro-4-hydroxyglutamate:2-oxoglutarate aminotransferase (EC 2.6.1.1), encoded by ODQ71164.1 or ODQ72051.1. MetaNetX MNXR97908. Included by getModelFromHomology
- acetyl-CoA + L-glutamate -> CoA + H+ + N-acetyl-L-glutamate in the mitochondrion. N-acteylglutamate synthase (EC 2.3.1.1, 2.3.1.35), encoded by ODQ73102.1. Rhea 24292; KEGG R00259; MetaNetX MNXR95259. Included by getModelFromHomology
- L-glutamate + N(2)-acetyl-L-ornithine -> N-acetyl-L-glutamate + ornithine in the mitochondrion. ornithine transacetylase (EC 2.3.1.1, 2.3.1.35), encoded by ODQ73102.1. Rhea 15349; KEGG R02282; MetaNetX MNXR102221. Included by getModelFromHomology
- 3 H+ + H2O + urea-1-carboxylic acid -> 2 ammonium + 2 CO2 in the cytoplasm. allophanate hydrolase (EC 3.5.1.54, 6.3.4.6), encoded by ODQ71719.1 or ODQ71781.1 or ODQ73523.1 or ODQ71719.1 or ODQ71781.1 or ODQ73523.1. Rhea 19029; KEGG R00005; MetaNetX MNXR95786. Included by getModelFromHomology
- H2O + L-arginine -> ornithine + urea in the cytoplasm. arginase (EC 3.5.3.1), encoded by ODQ70163.1. Rhea 20569; KEGG R00551; MetaNetX MNXR95945. Included by getModelFromHomology
- carbamoyl phosphate + ornithine -> H+ + L-citrulline + phosphate in the cytoplasm. ornithine carbamoyltransferase (EC 2.1.3.3), encoded by ODQ74895.1. Rhea 19513; KEGG R01398; MetaNetX MNXR102137, MNXR141874. Included by getModelFromHomology
- ATP + L-aspartate + L-citrulline <-> (N(omega)-L-arginino)succinic acid + AMP + diphosphate + H+ in the cytoplasm. argininosuccinate synthase (EC 6.3.4.5), encoded by ODQ72463.1. Rhea 10932; KEGG R01954; MetaNetX MNXR95949, MNXR138060. Included by getModelFromHomology
- (N(omega)-L-arginino)succinic acid <-> fumarate + L-arginine in the cytoplasm. argininosuccinate lyase (EC 4.3.2.1), encoded by ODQ76738.1. Rhea 24020; KEGG R01086; MetaNetX MNXR95948, MNXR138059. Included by getModelFromHomology
- ATP + bicarbonate + urea -> ADP + H+ + phosphate + urea-1-carboxylic acid in the cytoplasm. urea carboxylase (EC 3.5.1.54, 6.3.4.6), encoded by ODQ71719.1 or ODQ71781.1 or ODQ73523.1 or ODQ71719.1 or ODQ71781.1 or ODQ73523.1. Rhea 20896; KEGG R00774; MetaNetX MNXR105149. Included by getModelFromHomology
- 2-oxoglutarate + L-aspartate <-> L-glutamate + oxaloacetate in the cytoplasm. aspartate transaminase (EC 2.6.1.1), encoded by ODQ71164.1 or ODQ72051.1. Rhea 21824; KEGG R00355; MetaNetX MNXR96079. Included by getModelFromHomology
- H2O + L-glutamate + NAD -> 2-oxoglutarate + ammonium + H+ + NADH in the cytoplasm. glutamate dehydrogenase (NAD) (EC 1.4.1.2), encoded by ODQ69918.1. Rhea 15133; KEGG R00243; MetaNetX MNXR100085. Included by getModelFromHomology
- 2-oxoglutarate + ammonium + H+ + NADPH -> H2O + L-glutamate + NADP(+) in the cytoplasm. glutamate dehydrogenase (NADP) (EC 1.4.1.4), encoded by ODQ71895.1. Rhea 11612; KEGG R00248; MetaNetX MNXR100086. Included by getModelFromHomology
- ammonium + ATP + L-glutamate -> ADP + H+ + L-glutamine + phosphate in the cytoplasm. glutamine synthetase (EC 6.3.1.2), encoded by ODQ74363.1. Rhea 16169; KEGG R00253; MetaNetX MNXR100024. Included by getModelFromHomology
- 2-oxoglutarate + erythro-4-hydroxy-L-glutamic acid -> 4-hydroxy-2-oxoglutarate + L-glutamate in the cytoplasm. L-erythro-4-hydroxyglutamate:2-oxoglutarate aminotransferase (EC 2.6.1.1), encoded by ODQ71164.1 or ODQ72051.1. MetaNetX MNXR97908. Included by getModelFromHomology
- 2-oxoglutarate + L-aspartate <-> L-glutamate + oxaloacetate in the peroxisome. aspartate transaminase (EC 2.6.1.1), encoded by ODQ71164.1 or ODQ72051.1. Rhea 21824; KEGG R00355; MetaNetX MNXR96079. Included by getModelFromHomology
- 3-(4-hydroxyphenyl)pyruvate + L-glutamate -> 2-oxoglutarate + L-tyrosine in the peroxisome. tyrosine transaminase (EC 2.6.1.1), encoded by ODQ71164.1 or ODQ72051.1. Rhea 15093; KEGG R00734; MetaNetX MNXR105000. Included by getModelFromHomology
- 2-oxoglutarate + erythro-4-hydroxy-L-glutamic acid -> 4-hydroxy-2-oxoglutarate + L-glutamate in the peroxisome. L-erythro-4-hydroxyglutamate:2-oxoglutarate aminotransferase (EC 2.6.1.1), encoded by ODQ71164.1 or ODQ72051.1. MetaNetX MNXR97908. Included by getModelFromHomology